Lactobacillus parabuchneri DSM 5707 = NBRC 107865 (Tjmoutinho/Lactobacillus): Drug metabolism - cytochrome P450
Organism: Lentilactobacillus parabuchneri DSM 5707 = NBRC 107865
3 reactions and 5 genes.
The model file names no subsystems; reactions are grouped by the subsystem or pathway that their identifiers have in BiGG, VMH, KEGG or MetaCyc, so a group may be only a fragment of its pathway.

1. 4-hydroxy-5-phenyltetrahydro-1,3-oxazin-2-one:NAD+ oxidoreductase (rxn11838_c), EC 1.1.1.1
   NAD + 4-Hydroxy-5-phenyltetrahydro-1,3-oxazin-2-one <=> NADH + H+ + 5-Phenyl-1,3-oxazinane-2,4-dione  (cytosol)
   Genes: 1423784_._5_._peg_._1629 or 1423784_._5_._peg_._1924 or 1423784_._5_._peg_._262 or 1423784_._5_._peg_._634 or 1423784_._5_._peg_._785

2. alcophosphamide:NAD+ oxidoreductase (rxn11809_c), EC 1.1.1.1
   NADH + H+ + Aldophosphamide <=> NAD + Alcophosphamide  (cytosol)
   Genes: 1423784_._5_._peg_._1629 or 1423784_._5_._peg_._1924 or 1423784_._5_._peg_._262 or 1423784_._5_._peg_._634 or 1423784_._5_._peg_._785

3. 2-phenyl-1,3-propanediol monocarbamate:NAD+ oxidoreductase (rxn11834_c), EC 1.1.1.1
   NAD + 2-Phenyl-1,3-propanediol monocarbamate <=> NADH + H+ + 3-Carbamoyl-2-phenylpropionaldehyde  (cytosol)
   Genes: 1423784_._5_._peg_._1629 or 1423784_._5_._peg_._1924 or 1423784_._5_._peg_._262 or 1423784_._5_._peg_._634 or 1423784_._5_._peg_._785